Metabolic pathways - Erwinia sp. Ejp617 (part 2 of 8)
KEGG pathway erj01100
Organism: Erwinia sp. Ejp617 (Prokaryotes > Bacteria > Enterobacteria > Erwinia)
Projected from a reference pathway through KEGG orthologs, so not all of it need apply to this organism.

[Pentose phosphate pathway (Pentose phosphate cycle) (module M00004, complete in this genome)]
6. D-Ribose 5-phosphate + D-Xylulose 5-phosphate <=> Sedoheptulose 7-phosphate + D-Glyceraldehyde 3-phosphate. Sedoheptulose 7-phosphate + D-Glyceraldehyde 3-phosphate <=> D-Ribose 5-phosphate + D-Xylulose 5-phosphate (R01641, EC 2.2.1.1). Catalysed by transketolase: tktA (EJP617_17680), tktA (EJP617_35590).
7. Sedoheptulose 7-phosphate + D-Glyceraldehyde 3-phosphate <=> D-Erythrose 4-phosphate + D-Fructose 6-phosphate (R08575, EC 2.2.1.2). Catalysed by transaldolase: talB (EJP617_04040), talA (EJP617_35580).
8. D-Erythrose 4-phosphate + D-Xylulose 5-phosphate <=> D-Fructose 6-phosphate + D-Glyceraldehyde 3-phosphate. D-Fructose 6-phosphate + D-Glyceraldehyde 3-phosphate <=> D-Erythrose 4-phosphate + D-Xylulose 5-phosphate (R01067, EC 2.2.1.1). Catalysed by transketolase: tktA.
9. D-Fructose 6-phosphate <=> alpha-D-Glucose 6-phosphate. alpha-D-Glucose 6-phosphate <=> D-Fructose 6-phosphate (R13199, EC 5.3.1.9). Catalysed by glucose-6-phosphate isomerase: pgi (EJP617_08210).
10. alpha-D-Glucose 6-phosphate <=> beta-D-Glucose 6-phosphate (R02739, EC 5.1.3.15, 5.3.1.9). Catalysed by glucose-6-phosphate 1-epimerase: EJP617_30670; glucose-6-phosphate isomerase: pgi.

[Valine/isoleucine biosynthesis, pyruvate => valine / 2-oxobutanoate => isoleucine (module M00019, complete in this genome)]
1. Pyruvate <=> (S)-2-Acetolactate. (S)-2-Acetolactate + CO2 <=> 2 Pyruvate (R00226, EC 2.2.1.6). Catalysed by acetolactate synthase I/II/III large subunit: ilvI (EJP617_03640), budB (EJP617_11870), ilvG (EJP617_13690); acetolactate synthase I/III small subunit: ilvH (EJP617_03630); acetolactate synthase II small subunit: EJP617_13700.
2. (S)-2-Acetolactate <=> 3-Hydroxy-3-methyl-2-oxobutanoic acid (R05071, EC 1.1.1.86). Catalysed by ketol-acid reductoisomerase: ilvC (EJP617_13750).
3. 3-Hydroxy-3-methyl-2-oxobutanoic acid => (R)-2,3-Dihydroxy-3-methylbutanoate. (R)-2,3-Dihydroxy-3-methylbutanoate + NADP+ <=> 3-Hydroxy-3-methyl-2-oxobutanoic acid + NADPH + H+ (R04440, EC 1.1.1.86). Catalysed by ketol-acid reductoisomerase: ilvC.
* Alternative to steps 2-3: (S)-2-Acetolactate => (R)-2,3-Dihydroxy-3-methylbutanoate. (R)-2,3-Dihydroxy-3-methylbutanoate + NADP+ <=> (S)-2-Acetolactate + NADPH + H+ (R04439, EC 1.1.1.86). Catalysed by ketol-acid reductoisomerase: ilvC.
4. (R)-2,3-Dihydroxy-3-methylbutanoate <=> 3-Methyl-2-oxobutanoic acid. (R)-2,3-Dihydroxy-3-methylbutanoate <=> 3-Methyl-2-oxobutanoic acid + H2O (R04441, EC 4.2.1.9). Catalysed by dihydroxy-acid dehydratase: ilvD (EJP617_13720).
5. 3-Methyl-2-oxobutanoic acid <=> L-Valine. L-Valine + 2-Oxoglutarate <=> 3-Methyl-2-oxobutanoic acid + L-Glutamate (R01214, EC 2.6.1.42). Catalysed by branched-chain amino acid aminotransferase: ilvE (EJP617_13710), EJP617_32610.
6. New starting compound: 2-Oxobutanoate <=> (S)-2-Aceto-2-hydroxybutanoate. Pyruvate + 2-Oxobutanoate <=> (S)-2-Aceto-2-hydroxybutanoate + CO2 (R08648, EC 2.2.1.6). Catalysed by acetolactate synthase I/II/III large subunit: ilvI, budB, ilvG; acetolactate synthase I/III small subunit: ilvH; acetolactate synthase II small subunit: EJP617_13700.
7. (S)-2-Aceto-2-hydroxybutanoate <=> (R)-3-Hydroxy-3-methyl-2-oxopentanoate (R05069, EC 1.1.1.86). Catalysed by ketol-acid reductoisomerase: ilvC.
8. (R)-3-Hydroxy-3-methyl-2-oxopentanoate => (R)-2,3-Dihydroxy-3-methylpentanoate. (R)-2,3-Dihydroxy-3-methylpentanoate + NADP+ <=> (R)-3-Hydroxy-3-methyl-2-oxopentanoate + NADPH + H+ (R05068, EC 1.1.1.86). Catalysed by ketol-acid reductoisomerase: ilvC.
9. (R)-2,3-Dihydroxy-3-methylpentanoate <=> (S)-3-Methyl-2-oxopentanoic acid. (R)-2,3-Dihydroxy-3-methylpentanoate <=> (S)-3-Methyl-2-oxopentanoic acid + H2O (R05070, EC 4.2.1.9). Catalysed by dihydroxy-acid dehydratase: ilvD.
10. (S)-3-Methyl-2-oxopentanoic acid <=> L-Isoleucine. L-Isoleucine + 2-Oxoglutarate <=> (S)-3-Methyl-2-oxopentanoic acid + L-Glutamate (R02199, EC 2.6.1.42). Catalysed by branched-chain amino acid aminotransferase: ilvE, EJP617_32610.

[Methionine salvage pathway (module M00034, complete in this genome)]
1. L-Methionine <=> S-Adenosyl-L-methionine. Orthophosphate + Diphosphate + S-Adenosyl-L-methionine <=> ATP + L-Methionine + H2O (R00177, EC 2.5.1.6). Catalysed by S-adenosylmethionine synthetase: metK (EJP617_17610).
2. S-Adenosyl-L-methionine <=> S-Adenosylmethioninamine. S-Adenosyl-L-methionine + H+ <=> S-Adenosylmethioninamine + CO2 (R00178, EC 4.1.1.50). Catalysed by S-adenosylmethionine decarboxylase: speD (EJP617_02730), EJP617_12750.
3. S-Adenosylmethioninamine <=> 5'-Methylthioadenosine. S-Adenosylmethioninamine + Putrescine <=> 5'-Methylthioadenosine + Spermidine (R01920, EC 2.5.1.16). Catalysed by spermidine synthase: speE (EJP617_02720), speE (EJP617_12760).
4. 5'-Methylthioadenosine <=> 5-Methylthio-D-ribose. 5'-Methylthioadenosine + H2O <=> Adenine + 5-Methylthio-D-ribose (R01401, EC 3.2.2.9). Catalysed by adenosylhomocysteine nucleosidase: pfs (EJP617_02260).
5. 5-Methylthio-D-ribose <=> S-Methyl-5-thio-D-ribose 1-phosphate. ATP + 5-Methylthio-D-ribose <=> ADP + S-Methyl-5-thio-D-ribose 1-phosphate (R04143, EC 2.7.1.100). Catalysed by 5-methylthioribose kinase: mtnK (EJP617_20070).
* Alternative to steps 4-5: 5'-Methylthioadenosine <=> S-Methyl-5-thio-D-ribose 1-phosphate. 5'-Methylthioadenosine + Orthophosphate <=> Adenine + S-Methyl-5-thio-D-ribose 1-phosphate (R01402, EC 2.4.2.28). Catalysed by purine-nucleoside/S-methyl-5'-thioadenosine phosphorylase / adenosine deaminase: EJP617_19660.
6. S-Methyl-5-thio-D-ribose 1-phosphate <=> S-Methyl-5-thio-D-ribulose 1-phosphate (R04420, EC 5.3.1.23). Catalysed by methylthioribose-1-phosphate isomerase: EJP617_20060.
7. S-Methyl-5-thio-D-ribulose 1-phosphate <=> 2,3-Diketo-5-methylthiopentyl-1-phosphate. S-Methyl-5-thio-D-ribulose 1-phosphate <=> 2,3-Diketo-5-methylthiopentyl-1-phosphate + H2O (R07392, EC 4.2.1.109). Catalysed by methylthioribulose-1-phosphate dehydratase: EJP617_20030.
8. 2,3-Diketo-5-methylthiopentyl-1-phosphate <=> 2-Hydroxy-3-keto-5-methylthiopentenyl-1-phosphate. Reaction R07393. No gene is listed for this step.
9. 2-Hydroxy-3-keto-5-methylthiopentenyl-1-phosphate <=> 1,2-Dihydroxy-5-(methylthio)pent-1-en-3-one. Reaction R07394. No gene is listed for this step.
* Alternative to steps 8-9: 2,3-Diketo-5-methylthiopentyl-1-phosphate <=> 1,2-Dihydroxy-5-(methylthio)pent-1-en-3-one. 2,3-Diketo-5-methylthiopentyl-1-phosphate + H2O <=> 1,2-Dihydroxy-5-(methylthio)pent-1-en-3-one + Orthophosphate (R07395, EC 3.1.3.77). Catalysed by enolase-phosphatase E1: mtnC (EJP617_20040).
10. 1,2-Dihydroxy-5-(methylthio)pent-1-en-3-one <=> 4-Methylthio-2-oxobutanoic acid. 1,2-Dihydroxy-5-(methylthio)pent-1-en-3-one + Oxygen <=> 4-Methylthio-2-oxobutanoic acid + Formate (R07364, EC 1.13.11.54). Catalysed by 1,2-dihydroxy-3-keto-5-methylthiopentene dioxygenase: EJP617_20050.
11. 4-Methylthio-2-oxobutanoic acid <=> L-Methionine. 4-Methylthio-2-oxobutanoic acid + L-Glutamate <=> L-Methionine + 2-Oxoglutarate (R07396, EC 2.6.1.57). Catalysed by aromatic-amino-acid transaminase: tyrB (EJP617_07930).

[Heme biosynthesis, plants and bacteria, glutamate => heme (module M00121, complete in this genome)]
1. L-Glutamate <=> L-Glutamyl-tRNA(Glu). tRNA(Glu) + L-Glutamate + ATP <=> L-Glutamyl-tRNA(Glu) + Diphosphate + AMP (R05578, EC 6.1.1.17). Catalysed by glutamyl-tRNA synthetase: gltX (EJP617_35330).
2. L-Glutamyl-tRNA(Glu) <=> (S)-4-Amino-5-oxopentanoate. L-Glutamyl-tRNA(Glu) + NADPH + H+ <=> (S)-4-Amino-5-oxopentanoate + tRNA(Glu) + NADP+ (R04109, EC 1.2.1.70). Catalysed by glutamyl-tRNA reductase: hemA (EJP617_27500).
3. (S)-4-Amino-5-oxopentanoate <=> 5-Aminolevulinate. 5-Aminolevulinate <=> (S)-4-Amino-5-oxopentanoate (R02272, EC 5.4.3.8). Catalysed by glutamate-1-semialdehyde 2,1-aminomutase: hemL (EJP617_02290).
4. 5-Aminolevulinate <=> Porphobilinogen. 2 5-Aminolevulinate <=> Porphobilinogen + 2 H2O (R00036, EC 4.2.1.24). Catalysed by porphobilinogen synthase: hemB (EJP617_31780).
5. Porphobilinogen <=> Hydroxymethylbilane. 4 Porphobilinogen + H2O <=> Hydroxymethylbilane + 4 Ammonia (R00084, EC 2.5.1.61). Catalysed by hydroxymethylbilane synthase: hemC (EJP617_13980).
6. Hydroxymethylbilane <=> Uroporphyrinogen III. Hydroxymethylbilane <=> Uroporphyrinogen III + H2O (R03165, EC 4.2.1.75). Catalysed by uroporphyrinogen-III synthase: hemD (EJP617_13970).
7. Uroporphyrinogen III <=> Coproporphyrinogen III. Uroporphyrinogen III <=> Coproporphyrinogen III + 4 CO2 (R03197, EC 4.1.1.37). Catalysed by uroporphyrinogen decarboxylase: hemE (EJP617_13590).
8. Coproporphyrinogen III <=> Protoporphyrinogen IX. Coproporphyrinogen III + Oxygen <=> Protoporphyrinogen IX + 2 CO2 + 2 H2O (R03220, EC 1.3.3.3). Catalysed by coproporphyrinogen III oxidase: hemF (EJP617_35560). Alternatively: Coproporphyrinogen III + 2 S-Adenosyl-L-methionine <=> Protoporphyrinogen IX + 2 CO2 + 2 L-Methionine + 2 5'-Deoxyadenosine (R06895, EC 1.3.98.3). Catalysed by oxygen-independent coproporphyrinogen III oxidase: hemN (EJP617_12010).
9. Protoporphyrinogen IX <=> Protoporphyrin. Protoporphyrinogen IX + 3 Quinone <=> Protoporphyrin + 3 Hydroquinone (R09489, EC 1.3.5.3). Catalysed by menaquinone-dependent protoporphyrinogen oxidase: hemG (EJP617_14350).
10. Protoporphyrin <=> Heme. Protoporphyrin + Fe2+ <=> Heme + 2 H+ (R00310, EC 4.98.1.1). Catalysed by protoporphyrin/coproporphyrin ferrochelatase: hemH (EJP617_21540).

[Histidine biosynthesis, PRPP => histidine (module M00026, complete in this genome)]
1. 5-Phospho-alpha-D-ribose 1-diphosphate <=> 1-(5-Phospho-D-ribosyl)-ATP. 1-(5-Phospho-D-ribosyl)-ATP + Diphosphate <=> ATP + 5-Phospho-alpha-D-ribose 1-diphosphate (R01071, EC 2.4.2.17). Catalysed by ATP phosphoribosyltransferase: hisG (EJP617_32790).
2. 1-(5-Phospho-D-ribosyl)-ATP <=> Phosphoribosyl-AMP. 1-(5-Phospho-D-ribosyl)-ATP + H2O <=> Phosphoribosyl-AMP + Diphosphate (R04035, EC 3.6.1.31). Catalysed by phosphoribosyl-AMP cyclohydrolase / phosphoribosyl-ATP pyrophosphohydrolase: hisI (EJP617_32860).
3. Phosphoribosyl-AMP <=> 5-(5-Phospho-D-ribosylaminoformimino)-1-(5-phosphoribosyl)-imidazole-4-carboxamide. Phosphoribosyl-AMP + H2O <=> 5-(5-Phospho-D-ribosylaminoformimino)-1-(5-phosphoribosyl)-imidazole-4-carboxamide (R04037, EC 3.5.4.19). Catalysed by phosphoribosyl-AMP cyclohydrolase / phosphoribosyl-ATP pyrophosphohydrolase: hisI.
4. 5-(5-Phospho-D-ribosylaminoformimino)-1-(5-phosphoribosyl)-imidazole-4-carboxamide <=> N-(5'-Phospho-D-1'-ribulosylformimino)-5-amino-1-(5''-phospho-D-ribosyl)-4-imidazolecarboxamide (R04640, EC 5.3.1.16). Catalysed by phosphoribosylformimino-5-aminoimidazole carboxamide ribotide isomerase: hisA (EJP617_32840).
5. N-(5'-Phospho-D-1'-ribulosylformimino)-5-amino-1-(5''-phospho-D-ribosyl)-4-imidazolecarboxamide <=> D-erythro-1-(Imidazol-4-yl)glycerol 3-phosphate. N-(5'-Phospho-D-1'-ribulosylformimino)-5-amino-1-(5''-phospho-D-ribosyl)-4-imidazolecarboxamide + L-Glutamine <=> D-erythro-1-(Imidazol-4-yl)glycerol 3-phosphate + 1-(5'-Phosphoribosyl)-5-amino-4-imidazolecarboxamide + L-Glutamate (R04558, EC 4.3.2.10). Catalysed by imidazole glycerol-phosphate synthase subunit HisF: hisF (EJP617_32850); imidazole glycerol-phosphate synthase subunit HisH: hisH (EJP617_32830).
6. D-erythro-1-(Imidazol-4-yl)glycerol 3-phosphate <=> 3-(Imidazol-4-yl)-2-oxopropyl phosphate. D-erythro-1-(Imidazol-4-yl)glycerol 3-phosphate <=> 3-(Imidazol-4-yl)-2-oxopropyl phosphate + H2O (R03457, EC 4.2.1.19). Catalysed by imidazoleglycerol-phosphate dehydratase / histidinol-phosphatase: hisB (EJP617_32820).
7. 3-(Imidazol-4-yl)-2-oxopropyl phosphate <=> L-Histidinol phosphate. L-Histidinol phosphate + 2-Oxoglutarate <=> 3-(Imidazol-4-yl)-2-oxopropyl phosphate + L-Glutamate (R03243, EC 2.6.1.9). Catalysed by histidinol-phosphate aminotransferase: hisC (EJP617_32810).
8. L-Histidinol phosphate <=> L-Histidinol. L-Histidinol phosphate + H2O <=> L-Histidinol + Orthophosphate (R03013, EC 3.1.3.15). Catalysed by imidazoleglycerol-phosphate dehydratase / histidinol-phosphatase: hisB.
9. L-Histidinol <=> L-Histidinal. L-Histidinol + NAD+ <=> L-Histidinal + NADH + H+ (R03012, EC 1.1.1.23). Catalysed by histidinol dehydrogenase: hisD (EJP617_32800).
10. L-Histidinal <=> L-Histidine. L-Histidinal + H2O + NAD+ <=> L-Histidine + NADH + H+ (R01163, EC 1.1.1.23). Catalysed by histidinol dehydrogenase: hisD.

[KDO2-lipid A biosynthesis, Raetz pathway, LpxL-LpxM type (module M00060, complete in this genome)]
1. UDP-N-acetyl-alpha-D-glucosamine <=> UDP-3-O-(3-hydroxytetradecanoyl)-N-acetylglucosamine. (3R)-3-Hydroxytetradecanoyl-[acyl-carrier protein] + UDP-N-acetyl-alpha-D-glucosamine <=> Acyl-carrier protein + UDP-3-O-(3-hydroxytetradecanoyl)-N-acetylglucosamine (R04567, EC 2.3.1.129). Catalysed by UDP-N-acetylglucosamine acyltransferase: lpxA (EJP617_02070).
2. UDP-3-O-(3-hydroxytetradecanoyl)-N-acetylglucosamine <=> UDP-3-O-(3-hydroxytetradecanoyl)-D-glucosamine. UDP-3-O-(3-hydroxytetradecanoyl)-N-acetylglucosamine + H2O <=> UDP-3-O-(3-hydroxytetradecanoyl)-D-glucosamine + Acetate (R04587, EC 3.5.1.108). Catalysed by UDP-3-O-[3-hydroxymyristoyl] N-acetylglucosamine deacetylase: lpxC (EJP617_03450).
3. UDP-3-O-(3-hydroxytetradecanoyl)-D-glucosamine <=> UDP-2,3-bis(3-hydroxytetradecanoyl)glucosamine. UDP-3-O-(3-hydroxytetradecanoyl)-D-glucosamine + (3R)-3-Hydroxytetradecanoyl-[acyl-carrier protein] <=> UDP-2,3-bis(3-hydroxytetradecanoyl)glucosamine + Acyl-carrier protein (R04550, EC 2.3.1.191). Catalysed by UDP-3-O-[3-hydroxymyristoyl] glucosamine N-acyltransferase: lpxD (EJP617_02090).
4. UDP-2,3-bis(3-hydroxytetradecanoyl)glucosamine <=> Lipid X. UDP-2,3-bis(3-hydroxytetradecanoyl)glucosamine + H2O <=> UMP + Lipid X (R04549, EC 3.6.1.54). Catalysed by UDP-2,3-diacylglucosamine hydrolase: lpxH (EJP617_21770).
5. UDP-2,3-bis(3-hydroxytetradecanoyl)glucosamine + Lipid X <=> Lipid A disaccharide. UDP-2,3-bis(3-hydroxytetradecanoyl)glucosamine + Lipid X <=> UDP + Lipid A disaccharide (R04606, EC 2.4.1.182). Catalysed by lipid-A-disaccharide synthase: lpxB (EJP617_02060).
6. Lipid A disaccharide <=> 2,3,2'3'-Tetrakis(3-hydroxytetradecanoyl)-D-glucosaminyl-1,6-beta-D-glucosamine 1,4'-bisphosphate. ATP + Lipid A disaccharide <=> ADP + 2,3,2'3'-Tetrakis(3-hydroxytetradecanoyl)-D-glucosaminyl-1,6-beta-D-glucosamine 1,4'-bisphosphate (R04657, EC 2.7.1.130). Catalysed by tetraacyldisaccharide 4'-kinase: lpxK (EJP617_24520).
7. 2,3,2'3'-Tetrakis(3-hydroxytetradecanoyl)-D-glucosaminyl-1,6-beta-D-glucosamine 1,4'-bisphosphate <=> 3-Deoxy-D-manno-octulosonyl-lipid IV(A). 2,3,2'3'-Tetrakis(3-hydroxytetradecanoyl)-D-glucosaminyl-1,6-beta-D-glucosamine 1,4'-bisphosphate + CMP-3-deoxy-D-manno-octulosonate <=> 3-Deoxy-D-manno-octulosonyl-lipid IV(A) + CMP (R04658, EC 2.4.99.12). Catalysed by 3-deoxy-D-manno-octulosonic-acid transferase: kdtA (EJP617_12440).
8. 3-Deoxy-D-manno-octulosonyl-lipid IV(A) <=> KDO2-lipid IVA. 3-Deoxy-D-manno-octulosonyl-lipid IV(A) + CMP-3-deoxy-D-manno-octulosonate <=> KDO2-lipid IVA + CMP (R05074, EC 2.4.99.13). Catalysed by 3-deoxy-D-manno-octulosonic-acid transferase: kdtA.
9. KDO2-lipid IVA <=> Lauroyl-KDO2-lipid IV(A). Dodecanoyl-[acyl-carrier protein] + KDO2-lipid IVA <=> Lauroyl-KDO2-lipid IV(A) + Acyl-carrier protein (R05146, EC 2.3.1.241). Catalysed by Kdo2-lipid IVA lauroyltransferase/acyltransferase: htrB (EJP617_25360).
10. Lauroyl-KDO2-lipid IV(A) <=> KDO2-lipid A. Tetradecanoyl-[acp] + Lauroyl-KDO2-lipid IV(A) <=> KDO2-lipid A + Acyl-carrier protein (R05075, EC 2.3.1.243). Catalysed by lauroyl-Kdo2-lipid IVA myristoyltransferase: msbB (EJP617_31290).

[Glycolysis (Embden-Meyerhof pathway), glucose => pyruvate (module M00001, complete in this genome)]
1. alpha-D-Glucose <=> alpha-D-Glucose 6-phosphate. ATP + alpha-D-Glucose <=> ADP + alpha-D-Glucose 6-phosphate (R01786, EC 2.7.1.2). Catalysed by glucokinase: glk (EJP617_35250).
2. alpha-D-Glucose 6-phosphate <=> D-Fructose 6-phosphate. Reaction R13199 (pgi), as in step 9 of module M00004.
3. D-Fructose 6-phosphate <=> D-Fructose 1,6-bisphosphate. ATP + D-Fructose 6-phosphate <=> ADP + D-Fructose 1,6-bisphosphate (R00756, EC 2.7.1.11). Catalysed by 6-phosphofructokinase 1: pfkA (EJP617_12690).
4. D-Fructose 1,6-bisphosphate <=> Glycerone phosphate + D-Glyceraldehyde 3-phosphate (R01068, EC 4.1.2.13). Catalysed by fructose-bisphosphate aldolase, class II: fba (EJP617_17710).
5. Glycerone phosphate <=> D-Glyceraldehyde 3-phosphate. D-Glyceraldehyde 3-phosphate <=> Glycerone phosphate (R01015, EC 5.3.1.1). Catalysed by triosephosphate isomerase (TIM): tpiA (EJP617_12880).
6. D-Glyceraldehyde 3-phosphate <=> 3-Phospho-D-glyceroyl phosphate. D-Glyceraldehyde 3-phosphate + Orthophosphate + NAD+ <=> 3-Phospho-D-glyceroyl phosphate + NADH + H+ (R01061, EC 1.2.1.12). Catalysed by glyceraldehyde 3-phosphate dehydrogenase (phosphorylating): gapA (EJP617_30660).
7. 3-Phospho-D-glyceroyl phosphate <=> 3-Phospho-D-glycerate. ATP + 3-Phospho-D-glycerate <=> ADP + 3-Phospho-D-glyceroyl phosphate (R01512, EC 2.7.2.3). Catalysed by phosphoglycerate kinase: pgk (EJP617_17700).
8. 3-Phospho-D-glycerate <=> 2-Phospho-D-glycerate. 2-Phospho-D-glycerate <=> 3-Phospho-D-glycerate (R01518, EC 5.4.2.11). Catalysed by 2,3-bisphosphoglycerate-dependent phosphoglycerate mutase: gpmA (EJP617_23120); 2,3-bisphosphoglycerate-dependent phosphoglycerate mutase: gpmB (EJP617_04150).
9. 2-Phospho-D-glycerate <=> Phosphoenolpyruvate. 2-Phospho-D-glycerate <=> Phosphoenolpyruvate + H2O (R00658, EC 4.2.1.11). Catalysed by enolase 1/2/3: eno (EJP617_18980).
10. Phosphoenolpyruvate <=> Pyruvate. ATP + Pyruvate <=> ADP + Phosphoenolpyruvate (R00200, EC 2.7.1.40). Catalysed by pyruvate kinase: pykF (EJP617_28190), pykA (EJP617_31270).

[Lysine biosynthesis, succinyl-DAP pathway, aspartate => lysine (module M00016, complete in this genome)]
1. L-Aspartate <=> 4-Phospho-L-aspartate. ATP + L-Aspartate <=> ADP + 4-Phospho-L-aspartate (R00480, EC 2.7.2.4). Catalysed by aspartate kinase: lysC (EJP617_08220); bifunctional aspartokinase / homoserine dehydrogenase 1: thrA (EJP617_04090); bifunctional aspartokinase / homoserine dehydrogenase 2: metL (EJP617_13160).
2. 4-Phospho-L-aspartate <=> L-Aspartate 4-semialdehyde. L-Aspartate 4-semialdehyde + Orthophosphate + NADP+ <=> 4-Phospho-L-aspartate + NADPH + H+ (R02291, EC 1.2.1.11). Catalysed by aspartate-semialdehyde dehydrogenase: asd (EJP617_09470).
3. L-Aspartate 4-semialdehyde <=> (2S,4S)-4-Hydroxy-2,3,4,5-tetrahydrodipicolinate. L-Aspartate 4-semialdehyde + Pyruvate <=> (2S,4S)-4-Hydroxy-2,3,4,5-tetrahydrodipicolinate + H2O (R10147, EC 4.3.3.7). Catalysed by 4-hydroxy-tetrahydrodipicolinate synthase: dapA (EJP617_35960).
4. (2S,4S)-4-Hydroxy-2,3,4,5-tetrahydrodipicolinate <=> 2,3,4,5-Tetrahydrodipicolinate. 2,3,4,5-Tetrahydrodipicolinate + NAD+ + H2O <=> (2S,4S)-4-Hydroxy-2,3,4,5-tetrahydrodipicolinate + NADH + H+ (R04198, EC 1.17.1.8). Catalysed by 4-hydroxy-tetrahydrodipicolinate reductase: dapB (EJP617_03910). Alternatively: 2,3,4,5-Tetrahydrodipicolinate + NADP+ + H2O <=> (2S,4S)-4-Hydroxy-2,3,4,5-tetrahydrodipicolinate + NADPH + H+ (R04199, EC 1.17.1.8). Catalysed by 4-hydroxy-tetrahydrodipicolinate reductase: dapB.
5. 2,3,4,5-Tetrahydrodipicolinate <=> N-Succinyl-2-L-amino-6-oxoheptanedioate. Succinyl-CoA + 2,3,4,5-Tetrahydrodipicolinate + H2O <=> CoA + N-Succinyl-2-L-amino-6-oxoheptanedioate (R04365, EC 2.3.1.117). Catalysed by 2,3,4,5-tetrahydropyridine-2,6-dicarboxylate N-succinyltransferase: dapD (EJP617_02220).
6. N-Succinyl-2-L-amino-6-oxoheptanedioate <=> N-Succinyl-LL-2,6-diaminoheptanedioate. N-Succinyl-LL-2,6-diaminoheptanedioate + 2-Oxoglutarate <=> N-Succinyl-2-L-amino-6-oxoheptanedioate + L-Glutamate (R04475, EC 2.6.1.17). Catalysed by acetylornithine/N-succinyldiaminopimelate aminotransferase: argD (EJP617_08970).
7. N-Succinyl-LL-2,6-diaminoheptanedioate <=> LL-2,6-Diaminoheptanedioate. N-Succinyl-LL-2,6-diaminoheptanedioate + H2O <=> Succinate + LL-2,6-Diaminoheptanedioate (R02734, EC 3.5.1.18). Catalysed by succinyl-diaminopimelate desuccinylase: dapE (EJP617_35710).
8. LL-2,6-Diaminoheptanedioate <=> meso-2,6-Diaminoheptanedioate (R02735, EC 5.1.1.7). Catalysed by diaminopimelate epimerase: dapF (EJP617_14010).
9. meso-2,6-Diaminoheptanedioate <=> L-Lysine. meso-2,6-Diaminoheptanedioate <=> L-Lysine + CO2 (R00451, EC 4.1.1.20). Catalysed by diaminopimelate decarboxylase: lysA (EJP617_18150).

[Riboflavin biosynthesis, plants and bacteria, GTP => riboflavin/FMN/FAD (module M00125, complete in this genome)]
1. GTP <=> 2,5-Diamino-6-(5-phospho-D-ribosylamino)pyrimidin-4(3H)-one. GTP + 4 H2O <=> Formate + 2,5-Diamino-6-(5-phospho-D-ribosylamino)pyrimidin-4(3H)-one + 2 Orthophosphate (R00425, EC 3.5.4.25). Catalysed by GTP cyclohydrolase II: ribA (EJP617_30080).
2. 2,5-Diamino-6-(5-phospho-D-ribosylamino)pyrimidin-4(3H)-one <=> 5-Amino-6-(5'-phosphoribosylamino)uracil. 2,5-Diamino-6-(5-phospho-D-ribosylamino)pyrimidin-4(3H)-one + H2O <=> 5-Amino-6-(5'-phosphoribosylamino)uracil + Ammonia (R03459, EC 3.5.4.26). Catalysed by diaminohydroxyphosphoribosylaminopyrimidine deaminase / 5-amino-6-(5-phosphoribosylamino)uracil reductase: ribD (EJP617_20860).
3. 5-Amino-6-(5'-phosphoribosylamino)uracil <=> 5-Amino-6-(5'-phospho-D-ribitylamino)uracil. 5-Amino-6-(5'-phospho-D-ribitylamino)uracil + NADP+ <=> 5-Amino-6-(5'-phosphoribosylamino)uracil + NADPH + H+ (R03458, EC 1.1.1.193). Catalysed by diaminohydroxyphosphoribosylaminopyrimidine deaminase / 5-amino-6-(5-phosphoribosylamino)uracil reductase: ribD.
4. 5-Amino-6-(5'-phospho-D-ribitylamino)uracil <=> 5-Amino-6-(1-D-ribitylamino)uracil. 5-Amino-6-(5'-phospho-D-ribitylamino)uracil + H2O <=> 5-Amino-6-(1-D-ribitylamino)uracil + Orthophosphate (R07280, EC 3.1.3.104). Catalysed by FMN hydrolase / 5-amino-6-(5-phospho-D-ribitylamino)uracil phosphatase: EJP617_14040.
5. New starting compound: D-Ribulose 5-phosphate <=> L-3,4-Dihydroxybutan-2-one 4-phosphate. D-Ribulose 5-phosphate <=> L-3,4-Dihydroxybutan-2-one 4-phosphate + Formate (R07281, EC 4.1.99.12). Catalysed by 3,4-dihydroxy 2-butanone 4-phosphate synthase: ribB (EJP617_15850).
6. 5-Amino-6-(1-D-ribitylamino)uracil + L-3,4-Dihydroxybutan-2-one 4-phosphate <=> 6,7-Dimethyl-8-(D-ribityl)lumazine. 5-Amino-6-(1-D-ribitylamino)uracil + L-3,4-Dihydroxybutan-2-one 4-phosphate <=> 6,7-Dimethyl-8-(D-ribityl)lumazine + 2 H2O + Orthophosphate (R04457, EC 2.5.1.78). Catalysed by 6,7-dimethyl-8-ribityllumazine synthase: ribH (EJP617_20870).
7. 6,7-Dimethyl-8-(D-ribityl)lumazine <=> Riboflavin. 2 6,7-Dimethyl-8-(D-ribityl)lumazine <=> Riboflavin + 5-Amino-6-(1-D-ribitylamino)uracil (R00066, EC 2.5.1.9). Catalysed by riboflavin synthase: ribE (EJP617_28230).
8. Riboflavin <=> FMN. ATP + Riboflavin <=> ADP + FMN (R00549, EC 2.7.1.26). Catalysed by riboflavin kinase / FMN adenylyltransferase: ribF (EJP617_03960).
9. FMN <=> FAD. ATP + FMN <=> Diphosphate + FAD (R00161, EC 2.7.7.2). Catalysed by riboflavin kinase / FMN adenylyltransferase: ribF.

[Ubiquinone biosynthesis, prokaryotes, chorismate (+ polyprenyl-PP) => ubiquinol (module M00117, complete in this genome)]
1. Chorismate <=> 4-Hydroxybenzoate. 4-Hydroxybenzoate + Pyruvate <=> Chorismate (R01302, EC 4.1.3.40). Catalysed by chorismate lyase: ubiC (EJP617_08150).
2. 4-Hydroxybenzoate + all-trans-Polyprenyl diphosphate <=> 4-Hydroxy-3-polyprenylbenzoate. all-trans-Polyprenyl diphosphate + 4-Hydroxybenzoate <=> 4-Hydroxy-3-polyprenylbenzoate + Diphosphate (R05000, EC 2.5.1.39). Catalysed by 4-hydroxybenzoate polyprenyltransferase: ubiA (EJP617_08140).
3. 4-Hydroxy-3-polyprenylbenzoate <=> 2-Polyprenylphenol. 2-Polyprenylphenol + CO2 <=> 4-Hydroxy-3-polyprenylbenzoate (R04985, EC 4.1.1.98). Catalysed by 4-hydroxy-3-polyprenylbenzoate decarboxylase: ubiD (EJP617_14280); flavin prenyltransferase: ubiX (EJP617_34580).
4. 2-Polyprenylphenol <=> 2-Polyprenyl-6-hydroxyphenol. 2-Polyprenylphenol + NADPH + H+ + Oxygen <=> 2-Polyprenyl-6-hydroxyphenol + NADP+ + H2O (R08768, EC 1.14.13.240). Catalysed by 2-polyprenylphenol 6-hydroxylase: visC (EJP617_17920).
5. 2-Polyprenyl-6-hydroxyphenol <=> 2-Polyprenyl-6-methoxyphenol. 2-Polyprenyl-6-hydroxyphenol + S-Adenosyl-L-methionine <=> 2-Polyprenyl-6-methoxyphenol + S-Adenosyl-L-homocysteine (R08769, EC 2.1.1.222). Catalysed by 2-polyprenyl-6-hydroxyphenyl methylase / 3-demethylubiquinone-9 3-methyltransferase: ubiG (EJP617_34090).
6. 2-Polyprenyl-6-methoxyphenol <=> 2-Methoxy-6-all-trans-polyprenyl-1,4-benzoquinol. 2-Polyprenyl-6-methoxyphenol + Oxygen <=> 2-Methoxy-6-all-trans-polyprenyl-1,4-benzoquinol + H2O (R12658, EC 1.14.13.-). Catalysed by 2-octaprenyl-6-methoxyphenol hydroxylase: visB (EJP617_17910).
7. 2-Methoxy-6-all-trans-polyprenyl-1,4-benzoquinol <=> 5-Methoxy-2-methyl-3-(all-trans-polyprenyl)benzene-1,4-diol. S-Adenosyl-L-methionine + 2-Methoxy-6-all-trans-polyprenyl-1,4-benzoquinol <=> S-Adenosyl-L-homocysteine + 5-Methoxy-2-methyl-3-(all-trans-polyprenyl)benzene-1,4-diol (R09737, EC 2.1.1.201). Catalysed by demethylmenaquinone methyltransferase / 2-methoxy-6-polyprenyl-1,4-benzoquinol methylase: ubiE (EJP617_14200).
8. 5-Methoxy-2-methyl-3-(all-trans-polyprenyl)benzene-1,4-diol <=> 3-Demethylubiquinol. 5-Methoxy-2-methyl-3-(all-trans-polyprenyl)benzene-1,4-diol + Reduced acceptor + Oxygen <=> 3-Demethylubiquinol + Acceptor + H2O (R12067, EC 1.14.99.60). Catalysed by 3-demethoxyubiquinol 3-hydroxylase: yleB (EJP617_22580).
9. 3-Demethylubiquinol <=> Ubiquinol. S-Adenosyl-L-methionine + 3-Demethylubiquinol <=> S-Adenosyl-L-homocysteine + Ubiquinol (R12657, EC 2.1.1.64). Catalysed by 2-polyprenyl-6-hydroxyphenyl methylase / 3-demethylubiquinone-9 3-methyltransferase: ubiG.

[Methionine biosynthesis, aspartate => homoserine => methionine (module M00017, complete in this genome)]
1. L-Aspartate <=> 4-Phospho-L-aspartate. Reaction R00480 (lysC, thrA, metL), as in step 1 of module M00016.
2. 4-Phospho-L-aspartate <=> L-Aspartate 4-semialdehyde. Reaction R02291 (asd), as in step 2 of module M00016.
3. L-Aspartate 4-semialdehyde <=> L-Homoserine. L-Homoserine + NAD+ <=> L-Aspartate 4-semialdehyde + NADH + H+ (R01773, EC 1.1.1.3). Catalysed by bifunctional aspartokinase / homoserine dehydrogenase 1: thrA; bifunctional aspartokinase / homoserine dehydrogenase 2: metL. Alternatively: L-Homoserine + NADP+ <=> L-Aspartate 4-semialdehyde + NADPH + H+ (R01775, EC 1.1.1.3). Catalysed by bifunctional aspartokinase / homoserine dehydrogenase 1: thrA; bifunctional aspartokinase / homoserine dehydrogenase 2: metL.
4. L-Homoserine <=> O-Succinyl-L-homoserine. Succinyl-CoA + L-Homoserine <=> CoA + O-Succinyl-L-homoserine (R01777, EC 2.3.1.46). Catalysed by homoserine O-succinyltransferase/O-acetyltransferase: metA (EJP617_08250).
5. O-Succinyl-L-homoserine <=> L-Cystathionine. O-Succinyl-L-homoserine + L-Cysteine <=> L-Cystathionine + Succinate (R03260, EC 2.5.1.48). Catalysed by cystathionine gamma-synthase: metB (EJP617_13150).
6. From the product of step 3: L-Homoserine <=> O-Phospho-L-homoserine. ATP + L-Homoserine <=> ADP + O-Phospho-L-homoserine (R01771, EC 2.7.1.39). Catalysed by homoserine kinase: thrB (EJP617_04080).
7. O-Phospho-L-homoserine <=> L-Cystathionine. Reaction R13363. No gene is listed for this step.
8. L-Cystathionine <=> L-Homocysteine. L-Cystathionine + H2O <=> L-Homocysteine + Ammonia + Pyruvate (R01286, EC 4.4.1.13). Catalysed by cysteine-S-conjugate beta-lyase: metC (EJP617_16360); cysteine-S-conjugate beta-lyase: EJP617_31470.
9. L-Homocysteine <=> L-Methionine. 5-Methyltetrahydropteroyltri-L-glutamate + L-Homocysteine <=> Tetrahydropteroyltri-L-glutamate + L-Methionine (R04405, EC 2.1.1.14). Catalysed by 5-methyltetrahydropteroyltriglutamate--homocysteine methyltransferase: metE (EJP617_14160).

[C5 isoprenoid biosynthesis, non-mevalonate pathway (module M00096, complete in this genome)]
1. D-Glyceraldehyde 3-phosphate + Pyruvate <=> 1-Deoxy-D-xylulose 5-phosphate. Pyruvate + D-Glyceraldehyde 3-phosphate <=> 1-Deoxy-D-xylulose 5-phosphate + CO2 (R05636, EC 2.2.1.7). Catalysed by 1-deoxy-D-xylulose-5-phosphate synthase: dxs (EJP617_20910).
2. 1-Deoxy-D-xylulose 5-phosphate <=> 2-C-Methyl-D-erythritol 4-phosphate. 2-C-Methyl-D-erythritol 4-phosphate + NADP+ <=> 1-Deoxy-D-xylulose 5-phosphate + NADPH + H+ (R05688, EC 1.1.1.267). Catalysed by 1-deoxy-D-xylulose-5-phosphate reductoisomerase: dxr (EJP617_02150).
3. 2-C-Methyl-D-erythritol 4-phosphate <=> 4-(Cytidine 5'-diphospho)-2-C-methyl-D-erythritol. 2-C-Methyl-D-erythritol 4-phosphate + CTP <=> 4-(Cytidine 5'-diphospho)-2-C-methyl-D-erythritol + Diphosphate (R05633, EC 2.7.7.60). Catalysed by 2-C-methyl-D-erythritol 4-phosphate cytidylyltransferase: ispD (EJP617_19150).
4. 4-(Cytidine 5'-diphospho)-2-C-methyl-D-erythritol <=> 2-Phospho-4-(cytidine 5'-diphospho)-2-C-methyl-D-erythritol. 4-(Cytidine 5'-diphospho)-2-C-methyl-D-erythritol + ATP <=> 2-Phospho-4-(cytidine 5'-diphospho)-2-C-methyl-D-erythritol + ADP (R05634, EC 2.7.1.148). Catalysed by 4-diphosphocytidyl-2-C-methyl-D-erythritol kinase: ispE (EJP617_27480).
5. 2-Phospho-4-(cytidine 5'-diphospho)-2-C-methyl-D-erythritol <=> 2-C-Methyl-D-erythritol 2,4-cyclodiphosphate. 2-Phospho-4-(cytidine 5'-diphospho)-2-C-methyl-D-erythritol <=> 2-C-Methyl-D-erythritol 2,4-cyclodiphosphate + CMP (R05637, EC 4.6.1.12). Catalysed by 2-C-methyl-D-erythritol 2,4-cyclodiphosphate synthase: ispF (EJP617_19160).
